One subsystem of Nostoc-punctiforme (paromita98/RECONSTRUCTION-OF-GENOME-SCALE-METABOLIC-MODEL), a genome-scale metabolic model of Nostoc punctiforme: 3 reactions and 1 gene.

1. ATP:L-arabinose 1-phosphotransferase, EC 2.7.1.46
   ATP + L-Arabinose => H+ + ADP + beta-L-Arabinose 1-phosphate  (cytosol)
   Genes: NC_010628_1_1662269_1663345

2. ATP:L-arabinose 1-phosphotransferase, EC 2.7.1.46
   ATP + beta-L-Arabinose => H+ + ADP + beta-L-Arabinose 1-phosphate  (cytosol)
   Genes: NC_010628_1_1662269_1663345

3. ATP:L-arabinose 1-phosphotransferase, EC 2.7.1.46
   ATP + alpha-L-Arabinose => H+ + ADP + beta-L-Arabinose 1-phosphate  (cytosol)
   Genes: NC_010628_1_1662269_1663345

Subsystem: UDP-beta-L-arabinose biosynthesis II (from beta-L-arabinose)